Cardiolipin Biosynthesis CL(18:1(9Z)/20:4(5Z,8Z,11Z,14Z)/16:1(9Z)/18:0) (SMP0215567)

Organism: Homo sapiens
Category: Metabolite Pathway / Metabolic

Summary:
Cardiolipin (CL) is an important component of the inner mitochondrial membrane where it constitutes about 20% of the total lipid composition. It is essential for the optimal function of numerous enzymes that are involved in mitochondrial energy metabolism (Wikipedia). Cardiolipin biosynthesis occurs mainly in the mitochondria, but there also exists an alternative synthesis route for CDP-diacylglycerol that takes place in the endoplasmic reticulum. This second route may supplement this pathway. All membrane-localized enzymes are coloured dark green in the image. First, dihydroxyacetone phosphate (or glycerone phosphate) from glycolysis is used by the cytosolic enzyme glycerol-3-phosphate dehydrogenase [NAD(+)] to synthesize sn-glycerol 3-phosphate. Second, the mitochondrial outer membrane enzyme glycerol-3-phosphate acyltransferase esterifies an acyl-group to the sn-1 position of sn-glycerol 3-phosphate to form 1-acyl-sn-glycerol 3-phosphate (lysophosphatidic acid or LPA). Third, the enzyme 1-acyl-sn-glycerol-3-phosphate acyltransferase converts LPA into phosphatidic acid (PA or 1,2-diacyl-sn-glycerol 3-phosphate) by esterifying an acyl-group to the sn-2 position of the glycerol backbone. PA is then transferred to the inner mitochondrial membrane to continue cardiolipin synthesis. Fourth, magnesium-dependent phosphatidate cytidylyltransferase catalyzes the conversion of PA into CDP-diacylglycerol. Fifth, CDP-diacylglycerol--glycerol-3-phosphate 3-phosphatidyltransferase synthesizes phosphatidylglycerophosphate (PGP). Sixth, phosphatidylglycerophosphatase and protein-tyrosine phosphatase dephosphorylates PGP to form phosphatidylglycerol (PG). Last, cardiolipin synthase catalyzes the synthesis of cardiolipin by transferring a phosphatidyl group from a second CDP-diacylglycerol to PG. It requires a divalent metal cation cofactor.

Reactions among these elements:
1. Dihydroxyacetone phosphate + NADH => Glycerol 3-phosphate + NAD; enzyme: Glycerol-3-phosphate dehydrogenase [NAD(+)], cytoplasmic (GPD1)
2. Oleoyl-CoA + Glycerol 3-phosphate => Coenzyme A + LysoPA(18:1(9Z)/0:0); enzyme: Glycerol-3-phosphate acyltransferase (GPAM), glycerol-3-phosphate acyltransferase
3. LysoPA(18:1(9Z)/0:0) + Arachidonyl-CoA => PA(18:1(9Z)/20:4(5Z,8Z,11Z,14Z)) + Coenzyme A; enzyme: 1-Acyl-sn-glycerol-3-phosphate acyltransferase epsilon (AGPAT5)
4. Cytidine triphosphate + PA(18:1(9Z)/20:4(5Z,8Z,11Z,14Z)) => Pyrophosphate + CDP-DG(18:1(9Z)/20:4(5Z,8Z,11Z,14Z)); enzyme: Phosphatidate cytidylyltransferase 2 (CDS2)
5. CDP-DG(18:1(9Z)/20:4(5Z,8Z,11Z,14Z)) + Glycerol 3-phosphate => PGP(18:1(9Z)/20:4(5Z,8Z,11Z,14Z)) + Cytidine monophosphate; enzyme: CDP-diacylglycerol--glycerol-3-phosphate 3-phosphatidyltransferase, mitochondrial (PGS1)

Proteins:
Glycerol-3-phosphate dehydrogenase [NAD(+)], cytoplasmic (GPD1, P21695); 1-Acyl-sn-glycerol-3-phosphate acyltransferase epsilon (AGPAT5, Q9NUQ2); Phosphatidate cytidylyltransferase 2 (CDS2, O95674); CDP-diacylglycerol--glycerol-3-phosphate 3-phosphatidyltransferase, mitochondrial (PGS1, Q32NB8); Phosphatidylglycerophosphatase and protein-tyrosine phosphatase 1 (PTPMT1, Q8WUK0); Cardiolipin synthase (CRLS1, Q9UJA2); Glycerol-3-phosphate acyltransferase

Genes in the diagram:
GPAM

Metabolites:
Arachidonyl-CoA; CDP-DG(16:1(9Z)/18:0); CDP-DG(18:1(9Z)/20:4(5Z,8Z,11Z,14Z)); Coenzyme A; Cytidine monophosphate; Cytidine triphosphate; Dihydroxyacetone phosphate; Glycerol 3-phosphate; Hydrogen Ion; LysoPA(18:1(9Z)/0:0); NAD; NADH; Oleoyl-CoA; PA(18:1(9Z)/20:4(5Z,8Z,11Z,14Z)); PG(16:0/16:0); PGP(18:1(9Z)/20:4(5Z,8Z,11Z,14Z)); Phosphate; Pyrophosphate; Water

References:
PMID 16678169, PMID 21173190, PMID 22409430, PMID 16460752, PMID 24549054, PMID 7772607, PMID 14702039, PMID 17974005